# Carbon metabolism - Dehalococcoides mccartyi GT
KEGG pathway deg01200
Organism: Dehalococcoides mccartyi GT (Prokaryotes > Bacteria > Chloroflexota > Dehalococcoides)
Projected from a reference pathway through KEGG orthologs, so not all of it need apply to this organism.
Class: Pathway map

Carbon metabolism is the most basic aspect of life. This map presents an overall view of central carbon metabolism, where the number of carbons is shown for each compound denoted by a circle, excluding a cofactor (CoA, CoM, THF, or THMPT) that is replaced by an asterisk. The map contains carbon utilization pathways of glycolysis (map00010), pentose phosphate pathway (map00030), and citrate cycle (map00020), and six known carbon fixation pathways (map00710 and map00720) as well as some pathways of methane metabolism (map00680). The six carbon fixation pathways are: (1) reductive pentose phosphate cycle (Calvin cycle) in plants and cyanobacteria that perform oxygenic photosynthesis, (2) reductive citrate cycle in photosynthetic green sulfur bacteria and some chemolithoautotrophs, (3) 3-hydroxypropionate bi-cycle in photosynthetic green nonsulfur bacteria, two variants of 4-hydroxybutyrate pathways in Crenarchaeota called (4) hydroxypropionate-hydroxybutyrate cycle and (5) dicarboxylate-hydroxybutyrate cycle, and (6) reductive acetyl-CoA pathway in methanogenic bacteria.

[Pentose phosphate pathway, non-oxidative phase, fructose-6P => ribose-5P (module M00007, complete in this genome)]
1) D-Fructose 6-phosphate + D-Glyceraldehyde 3-phosphate <=> D-Erythrose 4-phosphate + D-Xylulose 5-phosphate (R01067, EC 2.2.1.1). Catalysed by transketolase: DehalGT_0578.
2) D-Erythrose 4-phosphate + D-Fructose 6-phosphate <=> Sedoheptulose 7-phosphate + D-Glyceraldehyde 3-phosphate. Sedoheptulose 7-phosphate + D-Glyceraldehyde 3-phosphate <=> D-Erythrose 4-phosphate + D-Fructose 6-phosphate (R08575, EC 2.2.1.2). Catalysed by transaldolase: DehalGT_1126.
3) Sedoheptulose 7-phosphate + D-Glyceraldehyde 3-phosphate <=> D-Ribose 5-phosphate + D-Xylulose 5-phosphate (R01641, EC 2.2.1.1). Catalysed by transketolase: DehalGT_0578.
4) D-Xylulose 5-phosphate <=> D-Ribulose 5-phosphate. D-Ribulose 5-phosphate <=> D-Xylulose 5-phosphate (R01529, EC 5.1.3.1). Catalysed by ribulose-phosphate 3-epimerase: DehalGT_0576.
5) D-Ribulose 5-phosphate <=> D-Ribose 5-phosphate. D-Ribose 5-phosphate <=> D-Ribulose 5-phosphate (R01056, EC 5.3.1.6). Catalysed by ribose 5-phosphate isomerase B: DehalGT_0577.

[Cysteine biosynthesis, serine => cysteine (module M00021, complete in this genome)]
1) L-Serine => O-Acetyl-L-serine. L-Serine + Acetyl-CoA <=> O-Acetyl-L-serine + CoA (R00586, EC 2.3.1.30). Catalysed by serine O-acetyltransferase: DehalGT_1383.
2) O-Acetyl-L-serine + Hydrogen sulfide => L-Cysteine. O-Acetyl-L-serine + Hydrogen sulfide <=> L-Cysteine + Acetate (R00897, EC 2.5.1.47). Catalysed by cysteine synthase: DehalGT_0918.

[Reductive pentose phosphate cycle (Calvin cycle) (module M00165, partly present)]
1) CO2 + D-Ribulose 1,5-bisphosphate => 3-Phospho-D-glycerate. Reaction R00024. No gene is listed for this step.
2) 3-Phospho-D-glycerate <=> 3-Phospho-D-glyceroyl phosphate. ATP + 3-Phospho-D-glycerate <=> ADP + 3-Phospho-D-glyceroyl phosphate (R01512, EC 2.7.2.3). Catalysed by phosphoglycerate kinase: DehalGT_0635.
3) 3-Phospho-D-glyceroyl phosphate <=> D-Glyceraldehyde 3-phosphate. D-Glyceraldehyde 3-phosphate + Orthophosphate + NAD+ <=> 3-Phospho-D-glyceroyl phosphate + NADH + H+ (R01061, EC 1.2.1.12). Catalysed by glyceraldehyde 3-phosphate dehydrogenase (phosphorylating): DehalGT_0527.
4) D-Glyceraldehyde 3-phosphate <=> Glycerone phosphate (R01015, EC 5.3.1.1). Catalysed by triosephosphate isomerase (TIM): DehalGT_0633.
5) D-Glyceraldehyde 3-phosphate + Glycerone phosphate <=> D-Fructose 1,6-bisphosphate. D-Fructose 1,6-bisphosphate <=> Glycerone phosphate + D-Glyceraldehyde 3-phosphate (R01068, EC 4.1.2.13). Catalysed by fructose 1,6-bisphosphate aldolase/phosphatase: DehalGT_0965.
6) D-Fructose 1,6-bisphosphate => D-Fructose 6-phosphate. D-Fructose 1,6-bisphosphate + H2O <=> D-Fructose 6-phosphate + Orthophosphate (R00762, EC 3.1.3.11). Catalysed by fructose 1,6-bisphosphate aldolase/phosphatase: DehalGT_0965.
7) D-Fructose 6-phosphate + D-Glyceraldehyde 3-phosphate <=> D-Erythrose 4-phosphate + D-Xylulose 5-phosphate. Reaction R01067 (DehalGT_0578), as in step 1 of module M00007.
8) D-Erythrose 4-phosphate + Glycerone phosphate => Sedoheptulose 1,7-bisphosphate. Reaction R01829. No gene is listed for this step.
9) From the product of step 7: D-Erythrose 4-phosphate + D-Fructose 6-phosphate <=> Sedoheptulose 7-phosphate + D-Glyceraldehyde 3-phosphate. Reaction R08575 (DehalGT_1126), as in step 2 of module M00007.
10) From the product of step 8: Sedoheptulose 1,7-bisphosphate => Sedoheptulose 7-phosphate. Reaction R01845. No gene is listed for this step.
11) Sedoheptulose 7-phosphate + D-Glyceraldehyde 3-phosphate <=> D-Ribose 5-phosphate + D-Xylulose 5-phosphate. Reaction R01641 (DehalGT_0578), as in step 3 of module M00007.
12) D-Ribose 5-phosphate <=> D-Ribulose 5-phosphate. Reaction R01056 (DehalGT_0577), as in step 5 of module M00007.
13) From the product of step 11: D-Xylulose 5-phosphate <=> D-Ribulose 5-phosphate. Reaction R01529 (DehalGT_0576), as in step 4 of module M00007.
14) D-Ribulose 5-phosphate => D-Ribulose 1,5-bisphosphate. Reaction R01523. No gene is listed for this step.

[Glycolysis (Embden-Meyerhof pathway), glucose => pyruvate (module M00001, partly present)]
1) alpha-D-Glucose => alpha-D-Glucose 6-phosphate. ATP + alpha-D-Glucose <=> ADP + alpha-D-Glucose 6-phosphate (R01786, EC 2.7.1.2). Catalysed by glucokinase: DehalGT_0049.
2) alpha-D-Glucose 6-phosphate <=> D-Fructose 6-phosphate (R13199, EC 5.3.1.9). Catalysed by glucose/mannose-6-phosphate isomerase: DehalGT_0448.
3) D-Fructose 6-phosphate => D-Fructose 1,6-bisphosphate. Reaction R00756 or R05805. No gene is listed for this step.
4) D-Fructose 1,6-bisphosphate <=> Glycerone phosphate + D-Glyceraldehyde 3-phosphate. Reaction R01068 (DehalGT_0965), as in step 5 of module M00165.
5) Glycerone phosphate <=> D-Glyceraldehyde 3-phosphate. Reaction R01015 (DehalGT_0633), as in step 4 of module M00165.
6) D-Glyceraldehyde 3-phosphate <=> 3-Phospho-D-glyceroyl phosphate. Reaction R01061 (DehalGT_0527), as in step 3 of module M00165.
7) 3-Phospho-D-glyceroyl phosphate <=> 3-Phospho-D-glycerate. Reaction R01512 (DehalGT_0635), as in step 2 of module M00165.
8) 3-Phospho-D-glycerate <=> 2-Phospho-D-glycerate. 2-Phospho-D-glycerate <=> 3-Phospho-D-glycerate (R01518, EC 5.4.2.12). Catalysed by 2,3-bisphosphoglycerate-independent phosphoglycerate mutase: DehalGT_0634, DehalGT_1428.
9) 2-Phospho-D-glycerate <=> Phosphoenolpyruvate. 2-Phospho-D-glycerate <=> Phosphoenolpyruvate + H2O (R00658, EC 4.2.1.11). Catalysed by enolase 1/2/3: DehalGT_0530.
10) Phosphoenolpyruvate => Pyruvate. Reaction R00200. No gene is listed for this step.

[Incomplete reductive citrate cycle, acetyl-CoA => oxoglutarate (module M00620, partly present)]
1) Acetyl-CoA <=> Pyruvate. 2 Reduced ferredoxin + Acetyl-CoA + CO2 + 2 H+ <=> 2 Oxidized ferredoxin + Pyruvate + CoA (R01196, EC 1.2.7.1). Catalysed by pyruvate ferredoxin oxidoreductase alpha subunit: DehalGT_0619; pyruvate ferredoxin oxidoreductase beta subunit: DehalGT_0620; pyruvate ferredoxin oxidoreductase delta subunit: DehalGT_0618; pyruvate ferredoxin oxidoreductase gamma subunit: DehalGT_0617.
2) Pyruvate => Oxaloacetate. ATP + Pyruvate + HCO3- <=> ADP + Orthophosphate + Oxaloacetate (R00344, EC 6.4.1.1). Catalysed by pyruvate carboxylase subunit A: DehalGT_0150; pyruvate carboxylase subunit B: DehalGT_0149.
3) Oxaloacetate <=> (S)-Malate. (S)-Malate + NAD+ <=> Oxaloacetate + NADH + H+ (R00342, EC 1.1.1.37). Catalysed by malate dehydrogenase: DehalGT_0392.
4) (S)-Malate <=> Fumarate. (S)-Malate <=> Fumarate + H2O (R01082, EC 4.2.1.2). Catalysed by fumarate hydratase subunit alpha: DehalGT_0394; fumarate hydratase subunit beta: DehalGT_0395.
5) Fumarate <=> Succinate. Reaction R10660. No gene is listed for this step.
6) Succinate <=> Succinyl-CoA. Reaction R00405. No gene is listed for this step.
7) Succinyl-CoA <=> 2-Oxoglutarate. Reaction R01197. No gene is listed for this step.

[Citrate cycle, first carbon oxidation, oxaloacetate => 2-oxoglutarate (module M00010, partly present)]
1) Oxaloacetate + Acetyl-CoA <=> Citrate. Citrate + CoA <=> Acetyl-CoA + H2O + Oxaloacetate (R00351, EC 2.3.3.3). Catalysed by citrate (Re)-synthase: DehalGT_1408.
2) Citrate => Isocitrate. Reaction R01325 then R01900 or R01324. No gene is listed for this step.
3) Isocitrate <=> 2-Oxoglutarate. Isocitrate + NAD+ <=> 2-Oxoglutarate + CO2 + NADH + H+ (R00709, EC 1.1.1.41). Catalysed by isocitrate dehydrogenase (NAD+): DehalGT_0391.

[Further reactions]
Pyruvate => Phosphoenolpyruvate. ATP + Pyruvate + H2O <=> AMP + Phosphoenolpyruvate + Orthophosphate (R00199, EC 2.7.9.2). Catalysed by pyruvate, water dikinase: DehalGT_0492.
Glycine => L-Serine. 5,10-Methylenetetrahydrofolate + Glycine + H2O <=> Tetrahydrofolate + L-Serine (R00945, EC 2.1.2.1). Catalysed by glycine hydroxymethyltransferase: DehalGT_0377.
Coenzyme M 7-mercaptoheptanoylthreonine-phosphate heterodisulfide => Coenzyme B + Coenzyme M. Coenzyme B + Coenzyme M + 2 Reduced ferredoxin + 2 H+ <=> Coenzyme M 7-mercaptoheptanoylthreonine-phosphate heterodisulfide + 2 Oxidized ferredoxin + 2 Hydrogen (R11943, EC 1.8.98.5). Catalysed by F420-non-reducing hydrogenase large subunit: DehalGT_0550; F420-non-reducing hydrogenase small subunit: DehalGT_0549.
Acetate => Acetyl-CoA. ATP + Acetate + CoA <=> AMP + Diphosphate + Acetyl-CoA (R00235, EC 6.2.1.1). Catalysed by acetyl-CoA synthetase: DehalGT_0950.
Acetyl-CoA => 5-Methyl-5,6,7,8-tetrahydromethanopterin. Acetyl-CoA + 5,6,7,8-Tetrahydromethanopterin <=> CoA + 5-Methyl-5,6,7,8-tetrahydromethanopterin + CO (R09096). Catalysed by acetyl-CoA decarbonylase/synthase, CODH/ACS complex subunit delta: DehalGT_0598; acetyl-CoA decarbonylase/synthase, CODH/ACS complex subunit gamma: DehalGT_0596.
CO2 <=> CO. CO + H2O + 2 Oxidized ferredoxin <=> CO2 + 2 Reduced ferredoxin + 2 H+ (R07157, EC 1.2.7.4). Catalysed by anaerobic carbon-monoxide dehydrogenase iron sulfur subunit: DehalGT_0916.
Formate + Tetrahydrofolate => 10-Formyltetrahydrofolate. Tetrahydrofolate + Formate + ATP <=> ADP + Orthophosphate + 10-Formyltetrahydrofolate (R00943, EC 6.3.4.3). Catalysed by formate--tetrahydrofolate ligase: DehalGT_0602.
10-Formyltetrahydrofolate => 5,10-Methenyltetrahydrofolate. 5,10-Methenyltetrahydrofolate + H2O <=> 10-Formyltetrahydrofolate + H+ (R01655, EC 3.5.4.9). Catalysed by methylenetetrahydrofolate dehydrogenase (NADP+) / methenyltetrahydrofolate cyclohydrolase: DehalGT_0599.
5,10-Methenyltetrahydrofolate => 5,10-Methylenetetrahydrofolate. 5,10-Methylenetetrahydrofolate + NADP+ <=> 5,10-Methenyltetrahydrofolate + NADPH (R01220, EC 1.5.1.5). Catalysed by methylenetetrahydrofolate dehydrogenase (NADP+) / methenyltetrahydrofolate cyclohydrolase: DehalGT_0599.
5-Methyltetrahydrofolate + CO => Acetyl-CoA + Tetrahydrofolate. Tetrahydrofolate + Acetyl-CoA <=> 5-Methyltetrahydrofolate + CoA + CO (R10243, EC 2.3.1.169). Catalysed by acetyl-CoA decarbonylase/synthase, CODH/ACS complex subunit delta: DehalGT_0598; acetyl-CoA decarbonylase/synthase, CODH/ACS complex subunit gamma: DehalGT_0596; acetyl-CoA synthase: DehalGT_0597.
3-Phospho-D-glycerate => 3-Phosphonooxypyruvate. 3-Phospho-D-glycerate + NAD+ <=> 3-Phosphonooxypyruvate + NADH + H+ (R01513, EC 1.1.1.95). Catalysed by D-3-phosphoglycerate dehydrogenase / 2-oxoglutarate reductase: DehalGT_0536.
CO => Acetyl-CoA. Acetyl-CoA + Tetrahydrosarcinapterin <=> CoA + 5-Methyl-H4SPT + CO (R10219). Catalysed by acetyl-CoA decarbonylase/synthase, CODH/ACS complex subunit delta: DehalGT_0598; acetyl-CoA decarbonylase/synthase, CODH/ACS complex subunit gamma: DehalGT_0596.
D-Ribose 5-phosphate <=> 5-Phospho-alpha-D-ribose 1-diphosphate. ATP + D-Ribose 5-phosphate <=> AMP + 5-Phospho-alpha-D-ribose 1-diphosphate (R01049, EC 2.7.6.1). Catalysed by ribose-phosphate pyrophosphokinase: DehalGT_0376.
alpha-D-Glucose 6-phosphate <=> beta-D-Fructose 6-phosphate (R02740, EC 5.3.1.9). Catalysed by glucose/mannose-6-phosphate isomerase: DehalGT_0448.
Formate => CO2. Formate + NAD+ <=> H+ + CO2 + NADH (R00519, EC 1.17.1.9). Catalysed by formate dehydrogenase major subunit: DehalGT_0247; formate dehydrogenase iron-sulfur subunit: DehalGT_0143.

[Modules complete in this genome]
Cysteine biosynthesis, serine => cysteine (M00021)
PRPP biosynthesis, ribose-5P => PRPP (M00005)
Pentose phosphate pathway, non-oxidative phase, fructose-6P => ribose-5P (M00007)
Pyruvate oxidation, pyruvate => acetyl-CoA (M00307)
